One subsystem of B_longum_subsp_infantis (behzadk/ParaGEM), a genome-scale metabolic model of an organism or community that the file does not name: 11 reactions and 14 genes.
The model file names no subsystems; reactions are grouped by the subsystem or pathway that their identifiers have in BiGG, VMH, KEGG or MetaCyc, so a group may be only a fragment of its pathway.

- L-Aspartate + ATP <-> 4-Phospho-L-aspartate + ADP in the cytosol. Aspartate kinase (EC 2.7.2.4), encoded by BAJ67762_1 or BAJ67763_1.
- L-Homoserine + NADP+ <-> L-Aspartate 4-semialdehyde + H+ + NADPH in the cytosol. Homoserine dehydrogenase (NADPH) (EC 1.1.1.3), encoded by BAJ69968_1.
- L-Aspartate 4-semialdehyde + Pyruvate -> 2,3-Dihydrodipicolinate + H+ + 2 H2O in the cytosol. Dihydrodipicolinate synthase, encoded by BAJ69689_1 or BAJ69992_1.
- 2,3-Dihydrodipicolinate + H+ + NADPH -> NADP+ + 2,3,4,5-Tetrahydrodipicolinate in the cytosol. Dihydrodipicolinate reductase (NADPH) (EC 1.3.1.26), encoded by BAJ69690_1.
- H2O + Succinyl-CoA + 2,3,4,5-Tetrahydrodipicolinate -> CoA + N-Succinyl-2-L-amino-6-oxoheptanedioate in the cytosol. Tetrahydrodipicolinate succinylase (EC 2.3.1.117), encoded by BAJ68193_1 or BAJ69550_1.
- 2-Oxoglutarate + N-Succinyl-LL-2,6-diaminoheptanedioate <-> L-Glutamate + N-Succinyl-2-L-amino-6-oxoheptanedioate in the cytosol. Succinyldiaminopimelate transaminase (EC 2.6.1.17), encoded by BAJ69587_1.
- ATP + L-Homoserine -> ADP + H+ + O-Phospho-L-homoserine in the cytosol. Homoserine kinase (EC 2.7.1.39), encoded by BAJ69967_1.
- H2O + O-Phospho-L-homoserine -> Phosphate + L-Threonine in the cytosol. Threonine synthase (EC 4.2.3.1), encoded by BAJ69492_1.
- H2O + N-Succinyl-LL-2,6-diaminoheptanedioate -> LL-2,6-Diaminoheptanedioate + Succinate in the cytosol. Succinyl-diaminopimelate desuccinylase (EC 3.5.1.18), encoded by BAJ69954_1.
- LL-2,6-Diaminoheptanedioate <-> Meso-2,6-Diaminoheptanedioate in the cytosol. Diaminopimelate epimerase (EC 5.1.1.7), encoded by BAJ68376_1.
- Meso-2,6-Diaminoheptanedioate + H+ -> CO2 + L-Lysine in the cytosol. Diaminopimelate decarboxylase (EC 4.1.1.20), encoded by BAJ69969_1.

Genes: BAJ67762_1, BAJ67763_1, BAJ69969_1, BAJ68376_1, BAJ69690_1, BAJ69689_1, BAJ69992_1, BAJ69968_1, BAJ69967_1, BAJ69954_1, BAJ69587_1, BAJ68193_1, BAJ69550_1, BAJ69492_1

Subsystem: Threonine and Lysine Metabolism